M_xanthus_V4_efflux_P_Caulobacter (BondonMickael/M_xanthus-E_coli-Predation): D-Glutamine and D-glutamate metabolism
Organism: an organism or community that the file does not name
3 reactions and 3 genes.
The model file names no subsystems; reactions are grouped by the subsystem or pathway that their identifiers have in BiGG, VMH, KEGG or MetaCyc, so a group may be only a fragment of its pathway.

1. UDP-N-acetylmuramate:L-alanine ligase (ADP-forming), EC 6.3.2.8
   L-Alanine + ATP + UDP-MurNAc → ADP + H+ + Phosphate + UDP-N-acetylmuramoyl-L-alanine  (cytosol)
   Genes: MXAN_5603 or MXAN_5603

2. UDP-N-acetylmuramoyl-L-alanine:D-glutamate ligase(ADP-forming), EC 6.3.2.9
   ATP + D-Glutamate + UDP-N-acetylmuramoyl-L-alanine → ADP + H+ + Phosphate + UDP-N-acetylmuramoyl-L-alanyl-D-glutamate  (cytosol)
   Genes: MXAN_5606 or MXAN_5606

3. glutamate racemase [c], EC 5.1.1.3
   L-Glutamate ⇌ D-Glutamate  (cytosol)
   Genes: MXAN_5751

Genes: MXAN_5603, MXAN_5606, MXAN_5751